KBase model GCF_000195875.1: Glycerophospholipid metabolism
Organism: Mycoplasmopsis pulmonis UAB CTIP
40 reactions and 7 genes.
The model file names no subsystems; reactions are grouped by the subsystem or pathway that their identifiers have in BiGG, VMH, KEGG or MetaCyc, so a group may be only a fragment of its pathway.

1. Glycerophosphodiester phosphodiesterase (Glycerophosphoglycerol), EC 3.1.4.46
   H2O + Glycerophosphoglycerol => H+ + Glycerol-3-phosphate + Glycerol  (cytosol)
   Genes: MYPU_RS01310

2. sn-Glycerol-3-phosphate:NADP+ 2-oxidoreductase, EC 1.1.1.94
   NADP + Glycerol-3-phosphate <=> NADPH + H+ + Glycerone-phosphate  (cytosol)
   Genes: MYPU_RS00605
   KEGG R00844

3. sn-Glycerol-3-phosphate:NAD+ 2-oxidoreductase, EC 1.1.1.8, 1.1.1.94
   NAD + Glycerol-3-phosphate <=> NADH + H+ + Glycerone-phosphate  (cytosol)
   Genes: MYPU_RS00605
   KEGG R00842

4. glycerol-3-phosphate acyltransferase (C18:0), EC 2.3.1.15
   H+ + Glycerol-3-phosphate + Octadecanoyl-ACP <=> ACP + 1-octadecanoyl-sn-glycerol 3-phosphate  (cytosol)
   Genes: MYPU_RS01470 and MYPU_RS00805

5. 1-octadecanoyl-sn-glycerol 3-phosphate O-acyltransferase (n-C18:0), EC 2.3.1.51
   2 H+ + Octadecanoyl-ACP + 1-octadecanoyl-sn-glycerol 3-phosphate => ACP + 1,2-dioctadecanoyl-sn-glycerol 3-phosphate  (cytosol)
   Genes: MYPU_RS00555

6. CDP-diacylglycerol synthetase (n-C18:0), EC 2.7.7.41
   CTP + 1,2-dioctadecanoyl-sn-glycerol 3-phosphate <=> PPi + H+ + CDP-1,2-dioctadecanoylglycerol  (cytosol)
   Genes: MYPU_RS04035

7. Phosphatidylglycerol synthase (n-C18:0), EC 2.7.8.5
   Glycerol-3-phosphate + CDP-1,2-dioctadecanoylglycerol <=> CMP + Phosphatidylglycerophosphate dioctadecanoyl  (cytosol)
   Genes: MYPU_RS00835

8. Phospholipase A1 (phosphatidate, n-C18:0) (periplasm), EC 3.1.1.32
   H2O + 1,2-dioctadecanoyl-sn-glycerol 3-phosphate => H+ + ocdca + 2-octadecanoyl-sn-glycerol 3-phosphate  (cytosol)

9. Phospholipase A2 (phosphatidylethanolamine, n-C18:0) (periplasm), EC 3.1.1.4
   3 H+ + ocdca + L-2-Lysophosphatidylethanolamine => H2O + phosphatidylethanolamine dioctadecanoyl  (cytosol)

10. Lysophospholipase L2 (2-acylglycerophosphotidate, n-C18:0), EC 3.1.1.5
   H2O + 2-octadecanoyl-sn-glycerol 3-phosphate => 2 H+ + Glycerol-3-phosphate + ocdca  (cytosol)

11. Phosphatidylglycerol synthase (n-C16:0), EC 2.7.8.5
   Glycerol-3-phosphate + CDP-1,2-dihexadecanoylglycerol <=> CMP + Phosphatidylglycerophosphate dihexadecanoyl  (cytosol)
   Genes: MYPU_RS00835

12. Phosphatidylglycerol synthase (n-C18:1), EC 2.7.8.5
   Glycerol-3-phosphate + CDP-1,2-dioctadec-11-enoylglycerol <=> CMP + Phosphatidylglycerophosphate dioctadec-11-enoyl  (cytosol)
   Genes: MYPU_RS00835

13. glycerol-3-phosphate acyltransferase (C12:0), EC 2.3.1.15
   Glycerol-3-phosphate + Dodecanoyl-ACP => ACP + 1-dodecanoyl-sn-glycerol 3-phosphate  (cytosol)
   Genes: MYPU_RS01470 and MYPU_RS00805

14. 1-tetradecanoyl-sn-glycerol 3-phosphate O-acyltransferase (n-C12:0), EC 2.3.1.51
   H+ + Dodecanoyl-ACP + 1-dodecanoyl-sn-glycerol 3-phosphate => ACP + 1,2-didodecanoyl-sn-glycerol 3-phosphate  (cytosol)
   Genes: MYPU_RS00555

15. CDP-diacylglycerol synthetase (n-C12:0), EC 2.7.7.41
   CTP + 1,2-didodecanoyl-sn-glycerol 3-phosphate <=> PPi + H+ + CDP-1,2-didodecanoylglycerol  (cytosol)
   Genes: MYPU_RS04035

16. Phosphatidylglycerol synthase (n-C12:0), EC 2.7.8.5
   Glycerol-3-phosphate + CDP-1,2-didodecanoylglycerol <=> CMP + Phosphatidylglycerophosphate didodecanoyl  (cytosol)
   Genes: MYPU_RS00835

17. glycerol-3-phosphate acyltransferase (C14:0), EC 2.3.1.15
   Glycerol-3-phosphate + Myristoyl-ACP => ACP + 1-tetradecanoyl-sn-glycerol 3-phosphate  (cytosol)
   Genes: MYPU_RS01470 and MYPU_RS00805

18. 1-tetradecanoyl-sn-glycerol 3-phosphate O-acyltransferase (n-C14:0), EC 2.3.1.51
   H+ + Myristoyl-ACP + 1-tetradecanoyl-sn-glycerol 3-phosphate => ACP + 1,2-ditetradecanoyl-sn-glycerol 3-phosphate  (cytosol)
   Genes: MYPU_RS00555

19. CDP-diacylglycerol synthetase (n-C14:0), EC 2.7.7.41
   CTP + 1,2-ditetradecanoyl-sn-glycerol 3-phosphate <=> PPi + H+ + CDP-1,2-ditetradecanoylglycerol  (cytosol)
   Genes: MYPU_RS04035

20. Phosphatidylglycerol synthase (n-C14:0), EC 2.7.8.5
   Glycerol-3-phosphate + CDP-1,2-ditetradecanoylglycerol <=> CMP + Phosphatidylglycerophosphate ditetradecanoyl  (cytosol)
   Genes: MYPU_RS00835

21. glycerol-3-phosphate acyltransferase (C18:1), EC 2.3.1.15
   2 H+ + Glycerol-3-phosphate + Octadecenoyl-ACP => ACP + 1-octadec-11-enoyl-sn-glycerol 3-phosphate  (cytosol)
   Genes: MYPU_RS01470 and MYPU_RS00805

22. 1-octadec-7-enoyl-sn-glycerol 3-phosphate O-acyltransferase (n-C18:1), EC 2.3.1.51
   H+ + Octadecenoyl-ACP + 1-octadec-11-enoyl-sn-glycerol 3-phosphate => ACP + 1,2-dioctadec-11-enoyl-sn-glycerol 3-phosphate  (cytosol)
   Genes: MYPU_RS00555

23. CDP-diacylglycerol synthetase (n-C18:1), EC 2.7.7.41
   CTP + 1,2-dioctadec-11-enoyl-sn-glycerol 3-phosphate <=> PPi + H+ + CDP-1,2-dioctadec-11-enoylglycerol  (cytosol)
   Genes: MYPU_RS04035

24. Phosphatidylglycerol synthase (n-C14:1), EC 2.7.8.5
   Glycerol-3-phosphate + CDP-1,2-ditetradec-7-enoylglycerol <=> CMP + Phosphatidylglycerophosphate ditetradec-7-enoyl  (cytosol)
   Genes: MYPU_RS00835

25. sn-Glycero-3-phosphoethanolamine glycerophosphohydrolase, EC 3.1.4.2, 3.1.4.46
   H2O + Glycerophosphoethanolamine <=> H+ + Glycerol-3-phosphate + Aminoethanol  (cytosol)
   Genes: MYPU_RS01310
   KEGG R01470

26. glycerol-3-phosphate acyltransferase (C14:1), EC 2.3.1.15
   2 H+ + Glycerol-3-phosphate + Tetradecenoyl-ACP => ACP + 1-tetradec-7-enoyl-sn-glycerol 3-phosphate  (cytosol)
   Genes: MYPU_RS01470 and MYPU_RS00805

27. 1-tetradec-7-enoyl-sn-glycerol 3-phosphate O-acyltransferase (n-C14:1), EC 2.3.1.51
   H+ + Tetradecenoyl-ACP + 1-tetradec-7-enoyl-sn-glycerol 3-phosphate => ACP + 1,2-ditetradec-7-enoyl-sn-glycerol 3-phosphate  (cytosol)
   Genes: MYPU_RS00555

28. CDP-diacylglycerol synthetase (n-C14:1), EC 2.7.7.41
   CTP + 1,2-ditetradec-7-enoyl-sn-glycerol 3-phosphate <=> PPi + H+ + CDP-1,2-ditetradec-7-enoylglycerol  (cytosol)
   Genes: MYPU_RS04035

29. glycerol-3-phosphate acyltransferase (C16:1), EC 2.3.1.15
   2 H+ + Glycerol-3-phosphate + Hexadecenoyl-ACP => ACP + 1-hexadec-9-enoyl-sn-glycerol 3-phosphate  (cytosol)
   Genes: MYPU_RS01470 and MYPU_RS00805

30. 1-hexadec-7-enoyl-sn-glycerol 3-phosphate O-acyltransferase (n-C16:1), EC 2.3.1.51
   H+ + Hexadecenoyl-ACP + 1-hexadec-9-enoyl-sn-glycerol 3-phosphate => ACP + 1,2-dihexadec-9-enoyl-sn-glycerol 3-phosphate  (cytosol)
   Genes: MYPU_RS00555

31. CDP-diacylglycerol synthetase (n-C16:1), EC 2.7.7.41
   CTP + 1,2-dihexadec-9-enoyl-sn-glycerol 3-phosphate <=> PPi + H+ + CDP-1,2-dihexadec-9-enoylglycerol  (cytosol)
   Genes: MYPU_RS04035

32. Phosphatidylglycerol synthase (n-C16:1), EC 2.7.8.5
   Glycerol-3-phosphate + CDP-1,2-dihexadec-9-enoylglycerol <=> CMP + Phosphatidylglycerophosphate dihexadec-9-enoyl  (cytosol)
   Genes: MYPU_RS00835

33. glycerol-3-phosphate acyltransferase (C16:0), EC 2.3.1.15
   2 H+ + Glycerol-3-phosphate + Palmitoyl-ACP => ACP + 1-hexadecanoyl-sn-glycerol 3-phosphate  (cytosol)
   Genes: MYPU_RS01470 and MYPU_RS00805

34. 1-hexadecanoyl-sn-glycerol 3-phosphate O-acyltransferase (n-C16:0), EC 2.3.1.51
   H+ + Palmitoyl-ACP + 1-hexadecanoyl-sn-glycerol 3-phosphate => ACP + 1,2-dihexadecanoyl-sn-glycerol 3-phosphate  (cytosol)
   Genes: MYPU_RS00555

35. CDP-diacylglycerol synthetase (n-C16:0), EC 2.7.7.41
   CTP + 1,2-dihexadecanoyl-sn-glycerol 3-phosphate <=> PPi + H+ + CDP-1,2-dihexadecanoylglycerol  (cytosol)
   Genes: MYPU_RS04035

36. cardiolipin hydrolase (periplasm, n-C18:0)
   1,2-dioctadecanoyl-sn-glycerol 3-phosphate + Phosphatidylglycerol dioctadecanoyl => H2O + cardiolipin tetraoctadecanoyl  (cytosol)

37. cardiolipin synthase (periplasmic, n-C18:0)
   Glycerol + cardiolipin tetraoctadecanoyl => 2 Phosphatidylglycerol dioctadecanoyl  (cytosol)

38. sn-Glycero-3-phosphocholine glycerophosphohydrolase, EC 3.1.4.2, 3.1.4.46
   H2O + Glycerophosphocholine => H+ + Glycerol-3-phosphate + Choline  (cytosol)
   Genes: MYPU_RS01310
   KEGG R01030

39. Lysophospholipase L1 (2-acylglycerophosphoethanolamine, n-C18:1) (periplasm), EC 3.1.1.5
   H+ + Glycerophosphoethanolamine + octadecenoate => H2O + L-2-Lysophosphatidylethanolamine  (cytosol)

40. ethanolamine ammonia-lyase (acetaldehyde-forming), EC 4.3.1.7
   NH3 + Acetaldehyde => Aminoethanol  (cytosol)
   KEGG R00749